# O-Antigen nucleotide sugar biosynthesis - Shigella sp. PIB
KEGG pathway shig00541
Organism: Shigella sp. PIB (Prokaryotes > Bacteria > Enterobacteria > Shigella)
Genes are placed on KEGG's reference pathway by orthology. The organism may not use every step.
Only part of this genome's gene assignments is listed here.
Class: Metabolism > Glycan biosynthesis and metabolism

## ADP-LDmanHep biosynthesis, sedoheptulose-7P => ADP-LDmanHep (module M00064, complete in this genome)
(1) Sedoheptulose 7-phosphate <=> D-glycero-beta-D-manno-Heptose 7-phosphate (R05645, EC 5.3.1.28). Catalysed by D-sedoheptulose 7-phosphate isomerase: lpcA (LXH19_17535).
(2) D-glycero-beta-D-manno-Heptose 7-phosphate => D-glycero-beta-D-manno-Heptose 1,7-bisphosphate. ATP + D-glycero-beta-D-manno-Heptose 7-phosphate <=> ADP + D-glycero-beta-D-manno-Heptose 1,7-bisphosphate (R05646, EC 2.7.1.167). Catalysed by D-beta-D-heptose 7-phosphate kinase / D-beta-D-heptose 1-phosphate adenosyltransferase: hldE (LXH19_03430).
(3) D-glycero-beta-D-manno-Heptose 1,7-bisphosphate => D-glycero-beta-D-manno-Heptose 1-phosphate. D-glycero-beta-D-manno-Heptose 1,7-bisphosphate + H2O <=> D-glycero-beta-D-manno-Heptose 1-phosphate + Orthophosphate (R05647, EC 3.1.3.82). Catalysed by D-glycero-D-manno-heptose 1,7-bisphosphate phosphatase: gmhB (LXH19_17770).
(4) D-glycero-beta-D-manno-Heptose 1-phosphate => ADP-D-glycero-beta-D-manno-heptose. ATP + D-glycero-beta-D-manno-Heptose 1-phosphate <=> Diphosphate + ADP-D-glycero-beta-D-manno-heptose (R05644, EC 2.7.7.70). Catalysed by D-beta-D-heptose 7-phosphate kinase / D-beta-D-heptose 1-phosphate adenosyltransferase: hldE.
(5) ADP-D-glycero-beta-D-manno-heptose <=> ADP-L-glycero-beta-D-manno-heptose (R05176, EC 5.1.3.20). Catalysed by ADP-L-glycero-D-manno-heptose 6-epimerase: rfaD (LXH19_00485).

## dTDP-L-Rha biosynthesis, Glc-1P => dTDP-L-Rha (module M00793, complete in this genome)
(1) D-Glucose 1-phosphate => dTDP-glucose. dTTP + D-Glucose 1-phosphate <=> Diphosphate + dTDP-glucose (R02328, EC 2.7.7.24). Catalysed by glucose-1-phosphate thymidylyltransferase: rfbA (LXH19_08855), rfbA (LXH19_21945).
(2) dTDP-glucose => dTDP-4-oxo-6-deoxy-D-glucose. dTDP-glucose <=> dTDP-4-oxo-6-deoxy-D-glucose + H2O (R06513, EC 4.2.1.46). Catalysed by dTDP-glucose 4,6-dehydratase: rfbB (LXH19_08845), rffG (LXH19_21950).
(3) dTDP-4-oxo-6-deoxy-D-glucose <=> dTDP-4-dehydro-beta-L-rhamnose (R06514, EC 5.1.3.13). Catalysed by dTDP-4-dehydrorhamnose 3,5-epimerase: rfbC (LXH19_08860).
(4) dTDP-4-dehydro-beta-L-rhamnose => dTDP-L-rhamnose. dTDP-L-rhamnose + NADP+ <=> dTDP-4-dehydro-beta-L-rhamnose + NADPH + H+ (R02777, EC 1.1.1.133). Catalysed by dTDP-4-dehydrorhamnose reductase: rfbD (LXH19_08850).

## CMP-KDO biosynthesis, ribulose-5P => CMP-KDO (module M00063, complete in this genome)
(1) D-Ribulose 5-phosphate <=> D-Arabinose 5-phosphate. Reaction R01530.
(2) D-Arabinose 5-phosphate => 3-Deoxy-D-manno-octulosonate 8-phosphate. 3-Deoxy-D-manno-octulosonate 8-phosphate + Orthophosphate <=> Phosphoenolpyruvate + D-Arabinose 5-phosphate + H2O (R03254, EC 2.5.1.55). Catalysed by 2-dehydro-3-deoxyphosphooctonate aldolase (KDO 8-P synthase): kdsA (LXH19_12670).
(3) 3-Deoxy-D-manno-octulosonate 8-phosphate => 3-Deoxy-D-manno-octulosonate. 3-Deoxy-D-manno-octulosonate 8-phosphate + H2O <=> 3-Deoxy-D-manno-octulosonate + Orthophosphate (R03350, EC 3.1.3.45). Catalysed by 3-deoxy-D-manno-octulosonate 8-phosphate phosphatase (KDO 8-P phosphatase): kdsC (LXH19_02720).
(4) 3-Deoxy-D-manno-octulosonate => CMP-3-deoxy-D-manno-octulosonate. CTP + 3-Deoxy-D-manno-octulosonate <=> Diphosphate + CMP-3-deoxy-D-manno-octulosonate (R03351, EC 2.7.7.38). Catalysed by 3-deoxy-manno-octulosonate cytidylyltransferase (CMP-KDO synthetase): kdsB (LXH19_03960), kdsB (LXH19_14025).

## Und-P-alpha-L-Ara4N biosynthesis, UDP-Glc => UDP-L-Ara4FN => Und-P-alpha-L-Ara4N (module M00761, complete in this genome)
(1) UDP-glucose => UDP-glucuronate. UDP-glucose + H2O + 2 NAD+ <=> UDP-glucuronate + 2 NADH + 2 H+ (R00286, EC 1.1.1.22). Catalysed by UDPglucose 6-dehydrogenase: ugd (LXH19_08900).
(2) UDP-glucuronate => UDP-L-Ara4O. Reaction R07658.
(3) UDP-L-Ara4O => UDP-L-Ara4N. UDP-L-Ara4O + L-Glutamate <=> UDP-L-Ara4N + 2-Oxoglutarate (R07659, EC 2.6.1.87). Catalysed by UDP-4-amino-4-deoxy-L-arabinose-oxoglutarate aminotransferase: arnB (LXH19_07795).
(4) UDP-L-Ara4N => UDP-L-Ara4FN. Reaction R07660.
(5) UDP-L-Ara4FN => Undecaprenyl phosphate alpha-L-Ara4FN. UDP-L-Ara4FN + di-trans,poly-cis-Undecaprenyl phosphate <=> Undecaprenyl phosphate alpha-L-Ara4FN + UDP (R07661, EC 2.4.2.53). Catalysed by undecaprenyl-phosphate 4-deoxy-4-formamido-L-arabinose transferase: arnC (LXH19_07790).
(6) Undecaprenyl phosphate alpha-L-Ara4FN => Undecaprenyl phosphate alpha-L-Ara4N. Reaction R07662.

## GDP-L-Fuc biosynthesis, GDP-Man => GDP-L-Fuc (module M01016, complete in this genome)
(1) GDP-mannose => GDP-4-dehydro-6-deoxy-D-mannose. GDP-mannose <=> GDP-4-dehydro-6-deoxy-D-mannose + H2O (R00888, EC 4.2.1.47). Catalysed by GDPmannose 4,6-dehydratase: gmd (LXH19_08785).
(2) GDP-4-dehydro-6-deoxy-D-mannose => GDP-L-fucose. GDP-L-fucose + NADP+ <=> GDP-4-dehydro-6-deoxy-D-mannose + NADPH + H+ (R05692, EC 1.1.1.271). Catalysed by GDP-L-fucose synthase: fcl (LXH19_08790).

## GDP-DDmanHep biosynthesis, sedoheptulose-7P => GDP-DDmanHep (module M01028, partly present)
(1) Sedoheptulose 7-phosphate <=> D-glycero-alpha-D-manno-Heptose 7-phosphate (R09769, EC 5.3.1.28). Catalysed by D-sedoheptulose 7-phosphate isomerase: lpcA.
(2) D-glycero-alpha-D-manno-Heptose 7-phosphate => D-glycero-alpha-D-manno-Heptose 1,7-bisphosphate. Reaction R09770.
(3) D-glycero-alpha-D-manno-Heptose 1,7-bisphosphate => D-glycero-alpha-D-manno-Heptose 1-phosphate. D-glycero-alpha-D-manno-Heptose 1,7-bisphosphate + H2O <=> D-glycero-alpha-D-manno-Heptose 1-phosphate + Orthophosphate (R09771, EC 3.1.3.83). Catalysed by D-glycero-D-manno-heptose 1,7-bisphosphate phosphatase: gmhB.
(4) D-glycero-alpha-D-manno-Heptose 1-phosphate => GDP-D-glycero-alpha-D-manno-heptose. Reaction R09772.

## Further reactions
* N-Acetyl-D-mannosamine => N-Acetyl-D-mannosamine 6-phosphate. ATP + N-Acetyl-D-mannosamine <=> ADP + N-Acetyl-D-mannosamine 6-phosphate (R02705, EC 2.7.1.60). Catalysed by N-acylmannosamine kinase: nanK (LXH19_02630).
* dTDP-4-oxo-6-deoxy-D-glucose => dTDP-4-amino-4,6-dideoxy-D-galactose. dTDP-4-amino-4,6-dideoxy-D-galactose + 2-Oxoglutarate <=> dTDP-4-oxo-6-deoxy-D-glucose + L-Glutamate (R04438, EC 2.6.1.59). Catalysed by dTDP-4-amino-4,6-dideoxygalactose transaminase: rffA (LXH19_21935).
* UDP-N-acetyl-alpha-D-glucosamine <=> UDP-N-acetyl-D-mannosamine (R00420, EC 5.1.3.14). Catalysed by UDP-N-acetylglucosamine 2-epimerase (non-hydrolysing): wecB (LXH19_08870), wecB (LXH19_21960).
* D-Mannose 1-phosphate <=> GDP-mannose. GTP + D-Mannose 1-phosphate <=> Diphosphate + GDP-mannose (R00885, EC 2.7.7.13). Catalysed by mannose-1-phosphate guanylyltransferase: cpsB (LXH19_08805).
* N-Acetylneuraminate => N-Acetyl-D-mannosamine. N-Acetylneuraminate <=> N-Acetyl-D-mannosamine + Pyruvate (R01811, EC 4.1.3.3). Catalysed by N-acetylneuraminate lyase: nanA (LXH19_02615).
* D-Glucose 1-phosphate <=> UDP-glucose. UTP + D-Glucose 1-phosphate <=> Diphosphate + UDP-glucose (R00289, EC 2.7.7.9). Catalysed by UTP--glucose-1-phosphate uridylyltransferase: galF (LXH19_08840), galU (LXH19_12550).
* N-Acetyl-alpha-D-glucosamine 1-phosphate => UDP-N-acetyl-alpha-D-glucosamine. UTP + N-Acetyl-alpha-D-glucosamine 1-phosphate <=> Diphosphate + UDP-N-acetyl-alpha-D-glucosamine (R00416, EC 2.7.7.23). Catalysed by bifunctional UDP-N-acetylglucosamine pyrophosphorylase / glucosamine-1-phosphate N-acetyltransferase: glmU (LXH19_22225).

## Modules complete in this genome
* CMP-KDO biosynthesis, ribulose-5P => CMP-KDO (M00063)
* ADP-LDmanHep biosynthesis, sedoheptulose-7P => ADP-LDmanHep (M00064)
* Und-P-alpha-L-Ara4N biosynthesis, UDP-Glc => UDP-L-Ara4FN => Und-P-alpha-L-Ara4N (M00761)
* dTDP-L-Rha biosynthesis, Glc-1P => dTDP-L-Rha (M00793)
* GDP-L-Fuc biosynthesis, GDP-Man => GDP-L-Fuc (M01016)
* UDP-ManNAcA biosynthesis, UDP-GlcNAc => UDP-ManNAcA (M01014)
* dTDP-D-Fuc4NAc biosynthesis, Glc-1P => dTDP-D-Fuc4NAc (M01025)
